1382922.3 (emmamglass/PATHGENN): Drug metabolism - other enzymes
Organism: Helicobacter pylori oki128
4 reactions and 4 genes.
The model file names no subsystems; reactions are grouped by the subsystem or pathway that their identifiers have in BiGG, VMH, KEGG or MetaCyc, so a group may be only a fragment of its pathway.
Identifiers like hpyd:HPOKI128_03990 are KEGG genes, often of other species, which seem to stand in for this genome's matching genes.

reaction | equation | compartment | EC | gene rule | PMID
6-thioinosine 5'-monophosphate:NAD+ oxidoreductase | 6-Thioinosine 5'-monophosphate + H2O + NAD <-> 6-Thioxanthine 5'-monophosphate + NADH + H+ | cytosol | 1.1.1.205 | hpyd:HPOKI128_03990 | -
6-Thioxanthine 5'-Monophosphate:L-Glutamine Amido-Ligase (Amp-Forming) | 6-Thioxanthine 5'-monophosphate + H2O + ATP + L-Glutamine <-> 6-Thioguanosine monophosphate + PPi + AMP + L-Glutamate + 3 H+ | cytosol | 6.3.5.2 | hpyd:HPOKI128_04905 | -
alpha-fluoro-beta-ureidopropionic acid amidohydrolase | 2-Fluoro-3-ureidopropionic acid + H2O + 2 H+ -> alpha-Fluoro-beta-alanine + CO2 + NH3 | cytosol | 3.5.1.6 | sulc:CVO_06135 | -
5'-deoxy-5-fluorocytidine aminohydrolase | 5'-Deoxy-5-fluorocytidine + H2O + H+ <-> Doxifluridine + NH3 | cytosol | 3.5.4.5 | dau:Daud_2046 | -